One subsystem of SRR9220659.asm1 (Gibbons-Lab/2021_microbiome_course_data), a genome-scale metabolic model of an organism or community that the file does not name: 283 reactions and 12 genes (part 1 of 2).
The model file names no subsystems; reactions are grouped by the subsystem or pathway that their identifiers have in BiGG, VMH, KEGG or MetaCyc, so a group may be only a fragment of its pathway.

- (R)-Propane-1,2-diol [extracellular space] <-> (R)-Propane-1,2-diol [periplasm]. (R)-Propane-1,2-diol transport via diffusion (extracellular to periplasm), encoded by k141_213_131 or k141_214_58 or k141_25_86 or k141_38_148.
- (S)-Propane-1,2-diol [extracellular space] <-> (S)-Propane-1,2-diol [periplasm]. (S)-Propane-1,2-diol transport via diffusion (extracellular to periplasm), encoded by k141_213_131 or k141_214_58 or k141_25_86 or k141_38_148.
- 2',3'-Cyclic AMP [extracellular space] <-> 2',3'-Cyclic AMP [periplasm]. 23cAMP transport via diffusion (extracellular to periplasm), encoded by k141_193_349 or k141_213_131 or k141_214_58 or k141_25_86 or k141_38_148.
- 2',3'-Cyclic CMP [extracellular space] <-> 2',3'-Cyclic CMP [periplasm]. 23cCMP transport via diffusion (extracellular to periplasm), encoded by k141_193_349 or k141_213_131 or k141_214_58 or k141_25_86 or k141_38_148.
- 2',3'-Cyclic GMP [extracellular space] <-> 2',3'-Cyclic GMP [periplasm]. 23cGMP transport via diffusion (extracellular to periplasm), encoded by k141_193_349 or k141_213_131 or k141_214_58 or k141_25_86 or k141_38_148.
- 2',3'-Cyclic UMP [extracellular space] <-> 2',3'-Cyclic UMP [periplasm]. 23cUMP transport via diffusion (extracellular to periplasm), encoded by k141_193_349 or k141_213_131 or k141_214_58 or k141_25_86 or k141_38_148.
- 2,3-diaminopropionate [extracellular space] <-> 2,3-diaminopropionate [periplasm]. 2,3-diaminopropionate transport via diffusion, encoded by k141_193_349 or k141_213_131 or k141_214_58 or k141_25_86 or k141_38_148.
- Meso-2,6-Diaminoheptanedioate [extracellular space] <-> Meso-2,6-Diaminoheptanedioate [periplasm]. Meso-2,6-Diaminoheptanedioate transport via diffusion (extracellular to periplasm), encoded by k141_193_349 or k141_213_131 or k141_214_58 or k141_25_86 or k141_38_148.
- D-Glycerate 2-phosphate [extracellular space] <-> D-Glycerate 2-phosphate [periplasm]. D Glycerate 2 phosphate transport via diffusion extracellular to periplasm, encoded by k141_213_131 or k141_214_58 or k141_25_86 or k141_38_148.
- 3,4-Dihydroxyphenylacetaldehyde [extracellular space] <-> 3,4-Dihydroxyphenylacetaldehyde [periplasm]. Dihydroxyphenylacetaldehyde transport via diffusion (extracellular to periplasm), encoded by k141_193_349 or k141_213_131 or k141_214_58 or k141_25_86 or k141_38_148.
- 3 AMP [extracellular space] <-> 3 AMP [periplasm]. 3AMP transport via diffusion (extracellular to periplasm), encoded by k141_193_349 or k141_213_131 or k141_214_58 or k141_25_86 or k141_38_148.
- 3 CMP [extracellular space] <-> 3 CMP [periplasm]. 3CMP transport via diffusion (extracellular to periplasm), encoded by k141_193_349 or k141_213_131 or k141_214_58 or k141_25_86 or k141_38_148.
- Guanosine 3 phosphate [extracellular space] <-> Guanosine 3 phosphate [periplasm]. 3GMP transport via diffusion (extracellular to periplasm), encoded by k141_193_349 or k141_213_131 or k141_214_58 or k141_25_86 or k141_38_148.
- L-alanine-D-glutamate-meso-2,6-diaminoheptanedioate [extracellular space] <-> L-alanine-D-glutamate-meso-2,6-diaminoheptanedioate [periplasm]. LalaDgluMdap (tripeptide) transport via diffusion (extracellular to periplasm), encoded by k141_193_349 or k141_213_131 or k141_214_58 or k141_25_86 or k141_38_148.
- 3-Phospho-D-glycerate [extracellular space] <-> 3-Phospho-D-glycerate [periplasm]. 3 Phospho D glycerate transport via diffusion extracellular to periplasm, encoded by k141_213_131 or k141_214_58 or k141_25_86 or k141_38_148.
- 3 UMP [extracellular space] <-> 3 UMP [periplasm]. 3UMP transport via diffusion (extracellular to periplasm), encoded by k141_193_349 or k141_213_131 or k141_214_58 or k141_25_86 or k141_38_148.
- 3 Hydroxyphenylacetic acid C8H8O3 [extracellular space] <-> 3 Hydroxyphenylacetic acid C8H8O3 [periplasm]. 3 hydroxyphenylacetic acid transport via diffusion extracellular to periplasm, encoded by k141_213_131 or k141_214_58 or k141_25_86 or k141_38_148.
- 4-Hydroxyphenylacetaldehyde [extracellular space] <-> 4-Hydroxyphenylacetaldehyde [periplasm]. 4-hydroxyphenylacetaldehyde transport via diffusion (extracellular to periplasm), encoded by k141_193_349 or k141_213_131 or k141_214_58 or k141_25_86 or k141_38_148.
- L-alanine-D-glutamate-meso-2,6-diaminoheptanedioate-D-alanine [extracellular space] <-> L-alanine-D-glutamate-meso-2,6-diaminoheptanedioate-D-alanine [periplasm]. LalaDgluMdapDala (pentapeptide) transport via diffusion (extracellular to periplasm), encoded by k141_193_349 or k141_213_131 or k141_214_58 or k141_25_86 or k141_38_148.
- 4 Hydroxyphenylacetic acid C8H8O3 [extracellular space] <-> 4 Hydroxyphenylacetic acid C8H8O3 [periplasm]. 4 hydroxyphenylacetate transport via diffusion extracellular to periplasm, encoded by k141_213_131 or k141_214_58 or k141_25_86 or k141_38_148.
- 5-Dehydro-D-gluconate [extracellular space] <-> 5-Dehydro-D-gluconate [periplasm]. 5-Dehydro-D-gluconate transport via diffusion (extracellular to periplasm), encoded by k141_193_349 or k141_213_131 or k141_214_58 or k141_25_86 or k141_38_148.
- 5-Methylthio-D-ribose [extracellular space] <-> 5-Methylthio-D-ribose [periplasm]. 5-Methylthio-D-ribose transport via proton diffusion (extracellular to periplasm), encoded by k141_213_131 or k141_214_58 or k141_25_86 or k141_38_148.
- 4-Aminobutanoate [extracellular space] <-> 4-Aminobutanoate [periplasm]. 4-aminobutyrate transport via diffusion (extracellular to periplasm), encoded by k141_193_349 or k141_213_131 or k141_214_58 or k141_25_86 or k141_38_148.
- Acetoacetate [extracellular space] <-> Acetoacetate [periplasm]. Acetoacetate transport via diffusion (extracellular to periplasm), encoded by k141_213_131 or k141_214_58 or k141_25_86 or k141_38_148.
- Acetaldehyde [extracellular space] <-> Acetaldehyde [periplasm]. Acetaldehyde transport via diffusion (extracellular to periplasm), encoded by k141_193_349 or k141_213_131 or k141_214_58 or k141_25_86 or k141_38_148.
- N-Acetyl-D-galactosamine 1-phosphate [extracellular space] <-> N-Acetyl-D-galactosamine 1-phosphate [periplasm]. N-acetyl-D-galactosamine 1-phosphate transport via diffusion (extracellular to periplasm), encoded by k141_193_349 or k141_213_131 or k141_214_58 or k141_25_86 or k141_38_148.
- N-Acetyl-D-galactosamine [extracellular space] <-> N-Acetyl-D-galactosamine [periplasm]. N-acetyl-D-galactosamine transport via diffusion (extracellular to periplasm), encoded by k141_193_349 or k141_213_131 or k141_214_58 or k141_25_86 or k141_38_148.
- N-Acetyl-D-glucosamine 1-phosphate [extracellular space] <-> N-Acetyl-D-glucosamine 1-phosphate [periplasm]. N-acetyl-D-glucosamine 1-phosphate transport via diffusion (extracellular to periplasm), encoded by k141_193_349 or k141_213_131 or k141_214_58 or k141_25_86 or k141_38_148.
- N-Acetyl-D-glucosamine [extracellular space] <-> N-Acetyl-D-glucosamine [periplasm]. N-Acetyl-D-glucosamine transport via diffusion (extracellular to periplasm), encoded by k141_193_349 or k141_213_131 or k141_214_58 or k141_25_86 or k141_38_148.
- N-Acetyl-D-mannosamine [extracellular space] <-> N-Acetyl-D-mannosamine [periplasm]. N-acetyl-D-mannosamine transport via diffusion (extracellular to periplasm), encoded by k141_193_349 or k141_213_131 or k141_214_58 or k141_25_86 or k141_38_148.
- N-Acetylmuramate [extracellular space] -> N-Acetylmuramate [periplasm]. N-acetylmuramate transport via diffusion (extracellular to periplasm), encoded by k141_193_349 or k141_213_131 or k141_214_58 or k141_25_86 or k141_38_148.
- Cis-Aconitate [extracellular space] <-> Cis-Aconitate [periplasm]. Cisaconitat transport via diffusion extracellular to periplasm, encoded by k141_213_131 or k141_214_58 or k141_25_86 or k141_38_148.
- O-Acetyl-L-serine [extracellular space] <-> O-Acetyl-L-serine [periplasm]. O-Acetyl-L-serine transport via diffusion (extracellular to periplasm), encoded by k141_193_349 or k141_213_131 or k141_214_58 or k141_25_86 or k141_38_148.
- Acetate [extracellular space] <-> Acetate [periplasm]. Acetate transport via diffusion (extracellular to periplasm), encoded by k141_193_349 or k141_213_131 or k141_214_58 or k141_25_86 or k141_38_148.
- Adenine [extracellular space] <-> Adenine [periplasm]. Adenine transport via diffusion (extracellular to periplasm), encoded by k141_193_349 or k141_213_131 or k141_214_58 or k141_25_86 or k141_38_148.
- 2-Aminoethylphosphonate [extracellular space] <-> 2-Aminoethylphosphonate [periplasm]. AEP transport via diffusion extracellular to periplasm, encoded by k141_213_131 or k141_214_58 or k141_25_86 or k141_38_148.
- Agmatine [extracellular space] <-> Agmatine [periplasm]. Agmatine transport via diffusion (extracellular to periplasm), encoded by k141_193_349 or k141_213_131 or k141_214_58 or k141_25_86 or k141_38_148.
- Aminoimidazole-riboside [extracellular space] <-> Aminoimidazole-riboside [periplasm]. Aminoimidazole riboside transport via diffusion extracellular to periplasm, encoded by k141_213_131 or k141_214_58 or k141_25_86 or k141_38_148.
- 2-Oxoglutarate [extracellular space] <-> 2-Oxoglutarate [periplasm]. Alpha-ketoglutarate transport via diffusion (extracellular to periplasm), encoded by k141_193_349 or k141_213_131 or k141_214_58 or k141_25_86 or k141_38_148.
- D-Alanyl-D-alanine [extracellular space] <-> D-Alanyl-D-alanine [periplasm]. D-alanyl-D-alanine (DalaDala) transport via diffusion (extracellular to periplasm), encoded by k141_193_349 or k141_213_131 or k141_214_58 or k141_25_86 or k141_38_148.
- L-Alanine [extracellular space] <-> L-Alanine [periplasm]. L-alanine transport via diffusion (extracellular to periplasm), encoded by k141_193_349 or k141_213_131 or k141_214_58 or k141_25_86 or k141_38_148.
- Allantoin [extracellular space] <-> Allantoin [periplasm]. Allantoin transport via diffusion (extracellular to periplasm), encoded by k141_213_131 or k141_214_58 or k141_25_86 or k141_38_148.
- D-Allose [extracellular space] <-> D-Allose [periplasm]. Allose transport via diffusion (extracellular to periplasm), encoded by k141_193_349 or k141_213_131 or k141_214_58 or k141_25_86 or k141_38_148.
- AMP [extracellular space] <-> AMP [periplasm]. AMP transport via diffusion (extracellular to periplasm), encoded by k141_193_349 or k141_213_131 or k141_214_58 or k141_25_86 or k141_38_148.
- N-Acetyl-D-glucosamine(anhydrous)N-Acetylmuramic acid [extracellular space] <-> N-Acetyl-D-glucosamine(anhydrous)N-Acetylmuramic acid [periplasm]. GlcNAc-anhMurNAc transport via diffusion (extracellular to periplasm), encoded by k141_193_349 or k141_213_131 or k141_214_58 or k141_25_86 or k141_38_148.
- Arbutin [extracellular space] -> Arbutin [periplasm]. Arbutin transport via diffusion (extracellular to periplasm), encoded by k141_213_131 or k141_214_58 or k141_25_86 or k141_38_148.
- L-Arabinose [extracellular space] <-> L-Arabinose [periplasm]. L-arabinose transport via diffusion (extracellular to periplasm), encoded by k141_193_349 or k141_213_131 or k141_214_58 or k141_25_86 or k141_38_148.
- L-Arginine [extracellular space] <-> L-Arginine [periplasm]. L-arginine transport via diffusion (extracellular to periplasm), encoded by k141_193_349 or k141_213_131 or k141_214_58 or k141_25_86 or k141_38_148.
- L-Ascorbate [extracellular space] <-> L-Ascorbate [periplasm]. L-ascorbate transport via diffusion (extracellular to periplasm), encoded by k141_193_349 or k141_213_131 or k141_214_58 or k141_25_86 or k141_38_148.
- L-Asparagine [extracellular space] <-> L-Asparagine [periplasm]. L-asparagine transport via diffusion (extracellular to periplasm), encoded by k141_193_349 or k141_213_131 or k141_214_58 or k141_25_86 or k141_38_148.
- Arsenite [extracellular space] <-> Arsenite [periplasm]. Arsenite transport via diffusion (extracellular to periplasm), encoded by k141_193_349 or k141_213_131 or k141_214_58 or k141_25_86 or k141_38_148.
- L-Aspartate [extracellular space] <-> L-Aspartate [periplasm]. L-aspartate transport via diffusion (extracellular to periplasm), encoded by k141_193_349 or k141_213_131 or k141_214_58 or k141_25_86 or k141_38_148.
- Beta-Alanine [extracellular space] <-> Beta-Alanine [periplasm]. Beta-alanine transport via diffusion (extracellular to periplasm), encoded by k141_193_349 or k141_213_131 or k141_214_58 or k141_25_86 or k141_38_148.
- Butanesulfonate [extracellular space] <-> Butanesulfonate [periplasm]. Butanesulfonate transport via diffusion (extracellular to periplasm), encoded by k141_193_349 or k141_213_131 or k141_214_58 or k141_25_86 or k141_38_148.
- Butyrate (n-C4:0) [extracellular space] <-> Butyrate (n-C4:0) [periplasm]. Butyrate transport via diffusion (extracellular to periplasm), encoded by k141_193_349 or k141_213_131 or k141_214_58 or k141_25_86 or k141_38_148.
- Calcium [extracellular space] <-> Calcium [periplasm]. Calcium (Ca+2) transport via diffusion (extracellular to periplasm) (EC 3.6.3.8), encoded by k141_193_349 or k141_213_131 or k141_214_58 or k141_25_86 or k141_38_148.
- Cadmium [extracellular space] <-> Cadmium [periplasm]. Cadmium (Cd+2) transport via diffusion (extracellular to periplasm), encoded by k141_193_349 or k141_213_131 or k141_214_58 or k141_25_86 or k141_38_148.
- Cys Gly [extracellular space] <-> Cys Gly [periplasm]. L-Cysteinylglycine transport via diffusion (extracellular to periplasm), encoded by k141_193_349 or k141_213_131 or k141_214_58 or k141_25_86 or k141_38_148.
- Choline [extracellular space] <-> Choline [periplasm]. Choline transport via diffusion (extracellular to periplasm), encoded by k141_193_349 or k141_213_131 or k141_214_58 or k141_25_86 or k141_38_148.
- N,N'-diacetylchitobiose [extracellular space] <-> N,N'-diacetylchitobiose [periplasm]. Chitobiose transport via diffusion (extracellular to periplasm), encoded by k141_213_131 or k141_214_58 or k141_25_86 or k141_38_148 or k141_98_64.
- Citrate [extracellular space] <-> Citrate [periplasm]. Citrate transport via diffusion (extracellular to periplasm), encoded by k141_213_131 or k141_214_58 or k141_25_86 or k141_38_148.
- Cellobiose [extracellular space] <-> Cellobiose [periplasm]. Cellobiose transport transport via diffusion extracellular to periplasm, encoded by k141_213_131 or k141_214_58 or k141_25_86 or k141_38_148.
- Chloride [extracellular space] <-> Chloride [periplasm]. Chloride (Cl-1) transport via diffusion (extracellular to periplasm), encoded by k141_193_349 or k141_213_131 or k141_214_58 or k141_25_86 or k141_38_148.
- CMP [extracellular space] <-> CMP [periplasm]. CMP transport via diffusion (extracellular to periplasm), encoded by k141_193_349 or k141_213_131 or k141_214_58 or k141_25_86 or k141_38_148.
- Chloramphenicol [extracellular space] <-> Chloramphenicol [periplasm]. Chloramphenicol transport via diffusion (extracellular to periplasm), encoded by k141_213_131 or k141_214_58 or k141_25_86 or k141_38_148.
- CO2 [extracellular space] <-> CO2 [periplasm]. CO2 transport via diffusion (extracellular to periplasm), encoded by k141_193_349 or k141_213_131 or k141_214_58 or k141_25_86 or k141_38_148 (can also be spontaneous).
- Co2+ [extracellular space] <-> Co2+ [periplasm]. Cobalt (Co+2) transport via diffusion (extracellular to periplasm), encoded by k141_193_349 or k141_213_131 or k141_214_58 or k141_25_86 or k141_38_148.
- L-Carnitine [extracellular space] <-> L-Carnitine [periplasm]. L-carnitine transport via diffusion (extracellular to periplasm), encoded by k141_193_349 or k141_213_131 or k141_214_58 or k141_25_86 or k141_38_148.
- Cytosine [extracellular space] <-> Cytosine [periplasm]. Cytosine transport via diffusion (extracellular to periplasm), encoded by k141_193_349 or k141_213_131 or k141_214_58 or k141_25_86 or k141_38_148.
- Copper [extracellular space] <-> Copper [periplasm]. Copper (Cu+2) transport via diffusion (extracellular to periplasm), encoded by k141_193_349 or k141_213_131 or k141_214_58 or k141_25_86 or k141_38_148.
- Cu+ [extracellular space] <-> Cu+ [periplasm]. Copper (Cu+1) transport via diffusion (extracellular to periplasm), encoded by k141_193_349 or k141_213_131 or k141_214_58 or k141_25_86 or k141_38_148.
- Hydrogen cyanide [extracellular space] <-> Hydrogen cyanide [periplasm]. Cyanide transport via diffusion (extracellular to periplasm), encoded by k141_193_349 or k141_213_131 or k141_214_58 or k141_25_86 or k141_38_148.
- Cyanate [extracellular space] <-> Cyanate [periplasm]. Cyanate transport via diffusion (extracellular to periplasm), encoded by k141_193_349 or k141_213_131 or k141_214_58 or k141_25_86 or k141_38_148.
- D-Cysteine [extracellular space] <-> D-Cysteine [periplasm]. D-cysteine transport via diffusion (extracellular to periplasm), encoded by k141_193_349 or k141_213_131 or k141_214_58 or k141_25_86 or k141_38_148.
- L-Cysteine [extracellular space] <-> L-Cysteine [periplasm]. L-cysteine transport via diffusion (extracellular to periplasm), encoded by k141_193_349 or k141_213_131 or k141_214_58 or k141_25_86 or k141_38_148.
- Cytidine [extracellular space] <-> Cytidine [periplasm]. Cytidine transport via diffusion (extracellular to periplasm), encoded by k141_193_349 or k141_213_131 or k141_214_58 or k141_25_86 or k141_38_148.
- D-Alanine [extracellular space] <-> D-Alanine [periplasm]. D-Alanine transport via diffusion (extracellular to periplasm), encoded by k141_193_349 or k141_213_131 or k141_214_58 or k141_25_86 or k141_38_148.
- DAMP [extracellular space] <-> DAMP [periplasm]. DAMP transport via diffusion (extracellular to periplasm), encoded by k141_193_349 or k141_213_131 or k141_214_58 or k141_25_86 or k141_38_148.
- 1,5-Diaminopentane [extracellular space] <-> 1,5-Diaminopentane [periplasm]. 1,5-Diaminopentane transport via diffusion (extracellular to periplasm), encoded by k141_193_349 or k141_213_131 or k141_214_58 or k141_25_86 or k141_38_148.
- D Arabinose [extracellular space] <-> D Arabinose [periplasm]. D-arabinose transport via diffusion (extracellular to periplasm), encoded by k141_213_131 or k141_214_58 or k141_25_86 or k141_38_148.
- Decanoate (n-C10:0) [extracellular space] <-> Decanoate (n-C10:0) [periplasm]. Decanoate transport via diffusion (extracellular to periplasm), encoded by k141_193_349 or k141_213_131 or k141_214_58 or k141_25_86 or k141_38_148.
- DCMP [extracellular space] <-> DCMP [periplasm]. DCMP transport via diffusion (extracellular to periplasm), encoded by k141_193_349 or k141_213_131 or k141_214_58 or k141_25_86 or k141_38_148.
- 2-Dehydro-3-deoxy-D-gluconate [extracellular space] <-> 2-Dehydro-3-deoxy-D-gluconate [periplasm]. 2-dehydro-3-deoxy-D-gluconate transport via diffusion (extracellular to periplasm), encoded by k141_193_349 or k141_213_131 or k141_214_58 or k141_25_86 or k141_38_148.
- DGMP [extracellular space] <-> DGMP [periplasm]. DGMP transport via diffusion (extracellular to periplasm), encoded by k141_193_349 or k141_213_131 or k141_214_58 or k141_25_86 or k141_38_148.
- Deoxyguanosine [extracellular space] <-> Deoxyguanosine [periplasm]. Deoxyguanosine transport via diffusion (extracellular to periplasm), encoded by k141_193_349 or k141_213_131 or k141_214_58 or k141_25_86 or k141_38_148.
- Dihydroxyacetone [extracellular space] <-> Dihydroxyacetone [periplasm]. Dihydroxyacetone transport via diffusion (extracellular to periplasm), encoded by k141_193_349 or k141_213_131 or k141_214_58 or k141_25_86 or k141_38_148.
- DIMP C10H12N4O7P [extracellular space] <-> DIMP C10H12N4O7P [periplasm]. DIMP transport via diffusion (extracellular to periplasm), encoded by k141_193_349 or k141_213_131 or k141_214_58 or k141_25_86 or k141_38_148.
- Deoxyinosine [extracellular space] <-> Deoxyinosine [periplasm]. Deoxyinosine transport via diffusion (extracellular to periplasm), encoded by k141_193_349 or k141_213_131 or k141_214_58 or k141_25_86 or k141_38_148.
- Dimethyl sulfoxide [extracellular space] <-> Dimethyl sulfoxide [periplasm]. Dimethyl sulfoxide transport via diffusion (extracellular to periplasm), encoded by k141_193_349 or k141_213_131 or k141_214_58 or k141_25_86 or k141_38_148.
- Dimethyl sulfide [extracellular space] <-> Dimethyl sulfide [periplasm]. Dimethyl sulfide transport via diffusion (extracellular to periplasm), encoded by k141_193_349 or k141_213_131 or k141_214_58 or k141_25_86 or k141_38_148.
- Dopamine [extracellular space] <-> Dopamine [periplasm]. Dopamine transport via diffusion (extracellular to periplasm), encoded by k141_193_349 or k141_213_131 or k141_214_58 or k141_25_86 or k141_38_148.
- Doxorubicin [extracellular space] <-> Doxorubicin [periplasm]. Doxorubicin transport via diffusion (extracellular to periplasm), encoded by k141_213_131 or k141_214_58 or k141_25_86 or k141_38_148.
- Deoxyribose [extracellular space] <-> Deoxyribose [periplasm]. Deoxyribose transport via diffusion extracellular to periplasm, encoded by k141_213_131 or k141_214_58 or k141_25_86 or k141_38_148.
- D-Serine [extracellular space] <-> D-Serine [periplasm]. D-serine transport via diffusion (extracellular to periplasm), encoded by k141_193_349 or k141_213_131 or k141_214_58 or k141_25_86 or k141_38_148.
- DTMP [extracellular space] <-> DTMP [periplasm]. DTMP transport via diffusion (extracellular to periplasm), encoded by k141_193_349 or k141_213_131 or k141_214_58 or k141_25_86 or k141_38_148.
- DUMP [extracellular space] <-> DUMP [periplasm]. DUMP transport via diffusion (extracellular to periplasm), encoded by k141_193_349 or k141_213_131 or k141_214_58 or k141_25_86 or k141_38_148.
- D-Xylonate [extracellular space] <-> D-Xylonate [periplasm]. D-xylonate transport via diffusion (extracellular), encoded by k141_213_131 or k141_25_86 or k141_38_148.
- D-Lactate [extracellular space] <-> D-Lactate [periplasm]. D-lactate transport via diffusion (extracellular to periplasm), encoded by k141_193_349 or k141_213_131 or k141_214_58 or k141_25_86 or k141_38_148.
- Ethanolamine [extracellular space] <-> Ethanolamine [periplasm]. Ethanolamine transport via diffusion (extracellular), encoded by k141_193_349 or k141_213_131 or k141_214_58 or k141_25_86 or k141_38_148.
- Ethanesulfonate [extracellular space] <-> Ethanesulfonate [periplasm]. Ethanesulfonate transport via diffusion (extracellular to periplasm), encoded by k141_193_349 or k141_213_131 or k141_214_58 or k141_25_86 or k141_38_148.
- Ethanol [extracellular space] <-> Ethanol [periplasm]. Ethanol transport via diffusion (extracellular to periplasm), encoded by k141_193_349 or k141_213_131 or k141_214_58 or k141_25_86 or k141_38_148.
- D-Fructose 6-phosphate [extracellular space] <-> D-Fructose 6-phosphate [periplasm]. Fructose 6-phosphate transport via diffusion (extracellular to periplasm), encoded by k141_193_349 or k141_213_131 or k141_214_58 or k141_25_86 or k141_38_148.
- Formaldehyde [extracellular space] <-> Formaldehyde [periplasm]. Formaldehyde transport via diffusion (extracellular to periplasm), encoded by k141_193_349 or k141_213_131 or k141_214_58 or k141_25_86 or k141_38_148.
- Fe2+ [extracellular space] <-> Fe2+ [periplasm]. Iron (II) transport via diffusion (extracellular to periplasm), encoded by k141_193_349 or k141_213_131 or k141_214_58 or k141_25_86 or k141_38_148 or k141_43_148.
- Iron (Fe3+) [extracellular space] <-> Iron (Fe3+) [periplasm]. Iron (III) transport via diffusion (extracellular to periplasm), encoded by k141_193_349 or k141_213_131 or k141_214_58 or k141_25_86 or k141_38_148.
- Formamide [extracellular space] <-> Formamide [periplasm]. Formamide transport via diffusion extracellular to periplasm, encoded by k141_213_131 or k141_214_58 or k141_25_86 or k141_38_148.
- Formate [extracellular space] <-> Formate [periplasm]. Formate transport via diffusion (extracellular to periplasm), encoded by k141_193_349 or k141_213_131 or k141_214_58 or k141_25_86 or k141_38_148.
- D-Fructuronate [extracellular space] <-> D-Fructuronate [periplasm]. D-fructuronate transport via diffusion (extracellular), encoded by k141_193_349 or k141_213_131 or k141_214_58 or k141_25_86 or k141_38_148.
- D-Fructose [extracellular space] <-> D-Fructose [periplasm]. D-fructose transport via diffusion (extracellular to periplasm), encoded by k141_193_349 or k141_213_131 or k141_214_58 or k141_25_86 or k141_38_148.
- L-Fucose [extracellular space] <-> L-Fucose [periplasm]. L-fucose transport via diffusion (extracellular to periplasm), encoded by k141_193_349 or k141_213_131 or k141_214_58 or k141_25_86 or k141_38_148.
- Fumarate [extracellular space] <-> Fumarate [periplasm]. Fumarate transport via diffusion (extracellular to periplasm), encoded by k141_193_349 or k141_213_131 or k141_214_58 or k141_25_86 or k141_38_148.
- Fusidic acid [extracellular space] <-> Fusidic acid [periplasm]. Fusidic acid transport via diffusion (extracellular to periplasm), encoded by k141_213_131 or k141_214_58 or k141_25_86 or k141_38_148.
- D-Glucose 1-phosphate [extracellular space] <-> D-Glucose 1-phosphate [periplasm]. D-glucose 1-phosphate transport via diffusion, encoded by k141_193_349 or k141_213_131 or k141_214_58 or k141_25_86 or k141_38_148.
- Sn-Glycero-3-phosphocholine [extracellular space] <-> Sn-Glycero-3-phosphocholine [periplasm]. Glycero-3-phosphocholine transport via diffusion (extracellular to periplasm), encoded by k141_193_349 or k141_213_131 or k141_214_58 or k141_25_86 or k141_38_148.
- Sn-Glycero-3-phosphoethanolamine [extracellular space] <-> Sn-Glycero-3-phosphoethanolamine [periplasm]. Glycero-3-phosphoethanolamine transport via diffusion (extracellular to periplasm), encoded by k141_193_349 or k141_213_131 or k141_214_58 or k141_25_86 or k141_38_148.
- Glycerophosphoglycerol [extracellular space] <-> Glycerophosphoglycerol [periplasm]. Glycerophoglycerol transport via diffusion (extracellular to periplasm), encoded by k141_193_349 or k141_213_131 or k141_214_58 or k141_25_86 or k141_38_148.
- Sn-Glycero-3-phospho-1-inositol [extracellular space] <-> Sn-Glycero-3-phospho-1-inositol [periplasm]. Glycero-3-phospho-1-inositol transport via diffusion (extracellular to periplasm), encoded by k141_193_349 or k141_213_131 or k141_214_58 or k141_25_86 or k141_38_148.
- Glycerophosphoserine [extracellular space] <-> Glycerophosphoserine [periplasm]. Glycerophosphserine transport via diffusion (extracellular to periplasm), encoded by k141_193_349 or k141_213_131 or k141_214_58 or k141_25_86 or k141_38_148.
- D-Glucose 6-phosphate [extracellular space] <-> D-Glucose 6-phosphate [periplasm]. Glucose 6-phosphate transport via diffusion (extracellular to periplasm), encoded by k141_193_349 or k141_213_131 or k141_214_58 or k141_25_86 or k141_38_148.
- Alpha-D-Galactose 1-phosphate [extracellular space] <-> Alpha-D-Galactose 1-phosphate [periplasm]. D-galactose 1-phosphate transport via diffusion (extracellular to periplasm), encoded by k141_193_349 or k141_213_131 or k141_214_58 or k141_25_86 or k141_38_148.
- D Galactosamine C6H13NO5 [extracellular space] <-> D Galactosamine C6H13NO5 [periplasm]. D Galactosamine transport transport via diffusion extracellular to periplasm, encoded by k141_213_131 or k141_214_58 or k141_25_86 or k141_38_148.
- Beta D-Galactose [extracellular space] <-> Beta D-Galactose [periplasm]. Beta D-galactose transport via diffusion (extracellular to periplasm), encoded by k141_193_349 or k141_213_131 or k141_214_58 or k141_25_86 or k141_38_148.
- L-Galactonate [extracellular space] <-> L-Galactonate [periplasm]. L-galactonate transport via diffusion (extracellular to periplasm), encoded by k141_193_349 or k141_213_131 or k141_214_58 or k141_25_86 or k141_38_148.
- D-Galactonate [extracellular space] <-> D-Galactonate [periplasm]. D-galactonate transport via diffusion (extracellular to periplasm), encoded by k141_193_349 or k141_213_131 or k141_214_58 or k141_25_86 or k141_38_148.
- D-Galactarate [extracellular space] <-> D-Galactarate [periplasm]. D-galactarte transport via diffusion (extracellular to periplasm), encoded by k141_193_349 or k141_213_131 or k141_214_58 or k141_25_86 or k141_38_148.
- Galactitol [extracellular space] <-> Galactitol [periplasm]. Galactitol transport via diffusion (extracellular to periplasm), encoded by k141_193_349 or k141_213_131 or k141_214_58 or k141_25_86 or k141_38_148.
- D-Galacturonate [extracellular space] <-> D-Galacturonate [periplasm]. D-galacturonate transport via diffusion (extracellular to periplasm), encoded by k141_193_349 or k141_213_131 or k141_214_58 or k141_25_86 or k141_38_148.
- D-Galactose [extracellular space] <-> D-Galactose [periplasm]. D-galactose transport via diffusion (extracellular to periplasm), encoded by k141_193_349 or k141_213_131 or k141_214_58 or k141_25_86 or k141_38_148.
- D-Glucosamine 6-phosphate [extracellular space] <-> D-Glucosamine 6-phosphate [periplasm]. D-glucosamine 6-phosphate transport via diffusion (extracellular to periplasm), encoded by k141_193_349 or k141_213_131 or k141_214_58 or k141_25_86 or k141_38_148.
- D-Glucosamine [extracellular space] <-> D-Glucosamine [periplasm]. D-glucosamine transport via diffusion (extracellular to periplasm), encoded by k141_193_349 or k141_213_131 or k141_214_58 or k141_25_86 or k141_38_148.
- Gamma-butyrobetaine [extracellular space] <-> Gamma-butyrobetaine [periplasm]. Gamma-butyrobetaine transport via diffusion (extracellular to periplasm), encoded by k141_213_131 or k141_214_58 or k141_25_86 or k141_38_148.
- GDP [extracellular space] <-> GDP [periplasm]. GDP transport via diffusion (extracellular to periplasm), encoded by k141_193_349 or k141_213_131 or k141_214_58 or k141_25_86 or k141_38_148.
- D-Gluconate [extracellular space] <-> D-Gluconate [periplasm]. D-gluconate transport via diffusion (extracellular to periplasm), encoded by k141_193_349 or k141_213_131 or k141_214_58 or k141_25_86 or k141_38_148.
- D-Glucarate [extracellular space] <-> D-Glucarate [periplasm]. D-glucarate transport via diffusion (extracellular to periplasm), encoded by k141_193_349 or k141_213_131 or k141_214_58 or k141_25_86 or k141_38_148.
- D-Glucuronate 1-phosphate [extracellular space] <-> D-Glucuronate 1-phosphate [periplasm]. D-glucuronate 1-phosphate transport via diffusion (extracellular to periplasm), encoded by k141_193_349 or k141_213_131 or k141_214_58 or k141_25_86 or k141_38_148.
- D-Glucuronate [extracellular space] <-> D-Glucuronate [periplasm]. D-glucuronat transport via diffusion (extracellular to periplasm), encoded by k141_193_349 or k141_213_131 or k141_214_58 or k141_25_86 or k141_38_148.
- D-Glucose [extracellular space] <-> D-Glucose [periplasm]. Glucose transport via diffusion (extracellular to periplasm), encoded by k141_213_131 or k141_214_58 or k141_25_86 or k141_38_148.
- L-Glutamine [extracellular space] <-> L-Glutamine [periplasm]. L-glutamine transport via diffusion (extracellular to periplasm), encoded by k141_193_349 or k141_213_131 or k141_214_58 or k141_25_86 or k141_38_148.
- L-Glutamate [extracellular space] <-> L-Glutamate [periplasm]. L-glutamate transport via diffusion (extracellular to periplasm), encoded by k141_193_349 or k141_213_131 or k141_214_58 or k141_25_86 or k141_38_148.

Subsystem: Transport, Outer Membrane Porin